One subsystem of Mada106 (Talon-Jost/SynCom), a genome-scale metabolic model of an organism or community that the file does not name: 46 reactions and 4 genes.

1. (S)-3-Hydroxybutanoyl-CoA:NAD+ oxidoreductase, EC 1.1.1.35
   NAD + (S)-3-Hydroxybutyryl-CoA ⇌ H+ + NADH + Acetoacetyl-CoA  (cytosol)
   Genes: gnl_DSMZ_unitig_0_quiver_consensus_41105_43258

2. 3-Hydroxypropionyl-CoA hydro-lyase, EC 4.2.1.17
   3-Hydroxypropanoyl-CoA ⇌ H2O + Acrylyl-CoA  (cytosol)
   Genes: gnl_DSMZ_unitig_0_quiver_consensus_41105_43258 or gnl_DSMZ_unitig_0_quiver_consensus_695741_694884

3. 3-Hydroxyisopentyl-CoA hydro-lyase, EC 4.2.1.17
   3-Hydroxyisovaleryl-CoA ⇌ H2O + H+ + Dimethylacryloyl-CoA  (cytosol)
   Genes: gnl_DSMZ_unitig_0_quiver_consensus_41105_43258

4. (S)-3-Hydroxydodecanoyl-CoA hydro-lyase, EC 4.2.1.17
   (S)-3-Hydroxydodecanoyl-CoA ⇌ H2O + (2E)-Dodecenoyl-CoA  (cytosol)
   Genes: gnl_DSMZ_unitig_0_quiver_consensus_41105_43258

5. (2S,3S)-3-Hydroxy-2-methylbutanoyl-CoA hydro-liase, EC 4.2.1.17
   2-methyl-3-hydroxy-butyryl-CoA ⇌ H2O + Tiglyl-CoA  (cytosol)
   Genes: gnl_DSMZ_unitig_0_quiver_consensus_41105_43258

6. Enoyl-CoA-hydratase-1, EC 4.2.1.17
   H2O + H+ + Tiglyl-CoA ⇌ 3-Hydroxy-2-methyl-butyryl-CoA  (cytosol)
   Genes: gnl_DSMZ_unitig_0_quiver_consensus_41105_43258

7. (S)-3-Hydroxyisobutyryl-CoA hydro-lyase, EC 4.2.1.17
   H2O + Methacrylyl-CoA ⇌ (S)-3-Hydroxyisobutyryl-CoA  (cytosol)
   Genes: gnl_DSMZ_unitig_0_quiver_consensus_41105_43258

8. (S)-3-Hydroxyhexadecanoyl-CoA:NAD+ oxidoreductase, EC 1.1.1.35
   NAD + (S)-3-Hydroxyhexadecanoyl-CoA ⇌ H+ + NADH + 3-Oxopalmitoyl-CoA  (cytosol)
   Genes: gnl_DSMZ_unitig_0_quiver_consensus_41105_43258

9. (S)-3-Hydroxyhexadecanoyl-CoA hydro-lyase, EC 4.2.1.17
   (S)-3-Hydroxyhexadecanoyl-CoA ⇌ H2O + (2E)-Hexadecenoyl-CoA  (cytosol)
   Genes: gnl_DSMZ_unitig_0_quiver_consensus_41105_43258

10. (S)-3-Hydroxydodecanoyl-CoA:NAD+ oxidoreductase, EC 1.1.1.35
   NAD + (S)-3-Hydroxydodecanoyl-CoA ⇌ H+ + NADH + 3-Oxododecanoyl-CoA  (cytosol)
   Genes: gnl_DSMZ_unitig_0_quiver_consensus_41105_43258

11. (S)-Hydroxydecanoyl-CoA:NAD+ oxidoreductase, EC 1.1.1.35
   NAD + (S)-Hydroxydecanoyl-CoA ⇌ H+ + NADH + 3-Oxodecanoyl-CoA  (cytosol)
   Genes: gnl_DSMZ_unitig_0_quiver_consensus_41105_43258

12. (S)-Hydroxydecanoyl-CoA hydro-lyase, EC 4.2.1.17
   (S)-Hydroxydecanoyl-CoA ⇌ H2O + (2E)-Decenoyl-CoA  (cytosol)
   Genes: gnl_DSMZ_unitig_0_quiver_consensus_41105_43258

13. (S)-Hydroxyoctanoyl-CoA:NAD+ oxidoreductase, EC 1.1.1.35
   NAD + (S)-Hydroxyoctanoyl-CoA ⇌ H+ + NADH + 3-Oxooctanoyl-CoA  (cytosol)
   Genes: gnl_DSMZ_unitig_0_quiver_consensus_41105_43258

14. (S)-Hydroxyoctanoyl-CoA hydro-lyase, EC 4.2.1.17
   (S)-Hydroxyoctanoyl-CoA ⇌ H2O + (2E)-Octenoyl-CoA  (cytosol)
   Genes: gnl_DSMZ_unitig_0_quiver_consensus_41105_43258

15. (S)-Hydroxyhexanoyl-CoA:NAD+ oxidoreductase, EC 1.1.1.35
   NAD + (S)-Hydroxyhexanoyl-CoA ⇌ H+ + NADH + 3-Oxohexanoyl-CoA  (cytosol)
   Genes: gnl_DSMZ_unitig_0_quiver_consensus_41105_43258

16. (S)-Hydroxyhexanoyl-CoA hydro-lyase, EC 4.2.1.17
   (S)-Hydroxyhexanoyl-CoA ⇌ H2O + (2E)-Hexenoyl-CoA  (cytosol)
   Genes: gnl_DSMZ_unitig_0_quiver_consensus_41105_43258

17. 3alpha,7alpha,24-trihydroxy-5beta-cholestanoyl-CoA:NAD+ oxidoreductase, EC 1.1.1.35
   NAD + 3alpha,7alpha,24-Trihydroxy-5beta-cholestanoyl-CoA ⇌ H+ + NADH + 3alpha,7alpha-Dihydroxy-5beta-24-oxocholestanoyl-CoA  (cytosol)
   Genes: gnl_DSMZ_unitig_0_quiver_consensus_41105_43258

18. 3alpha,7alpha,12alpha,24-tetrahydroxy-5beta-cholestanoyl-CoA:NAD+ oxidoreductase, EC 1.1.1.35
   NAD + 3alpha,7alpha,12alpha,24-Tetrahydroxy-5beta-cholestanoyl-CoA ⇌ H+ + NADH + 3alpha,7alpha,12alpha-Trihydroxy-5beta-24-oxocholestanoyl-CoA  (cytosol)
   Genes: gnl_DSMZ_unitig_0_quiver_consensus_41105_43258

19. 3alpha,7alpha,12alpha,24-tetrahydroxy-5beta-cholestanoyl-CoA:NAD+ oxidoreductase, EC 1.1.1.35
   NAD + (24R,25R)-3alpha,7alpha,12alpha,24-Tetrahydroxy-5beta-cholestan-26- oyl-CoA ⇌ H+ + NADH + 3alpha,7alpha,12alpha-Trihydroxy-5beta-24-oxocholestanoyl-CoA  (cytosol)
   Genes: gnl_DSMZ_unitig_0_quiver_consensus_41105_43258

20. (3S)-3-Hydroxyacyl-CoA:NAD+ oxidoreductase, EC 1.1.1.35
   NAD + (Hydroxymethylphenyl)succinyl-CoA ⇌ H+ + NADH + Benzoylsuccinyl-CoA  (cytosol)
   Genes: gnl_DSMZ_unitig_0_quiver_consensus_41105_43258

21. cis-2-Methyl-5-isopropylhexa-2,5-dienoyl-CoA hydro-lyase, EC 4.2.1.17
   H2O + cis-2-Methyl-5-isopropylhexa-2,5-dienoyl-CoA ⇌ 3-Hydroxy-2,6-dimethyl-5-methylene-heptanoyl-CoA  (cytosol)
   Genes: gnl_DSMZ_unitig_0_quiver_consensus_41105_43258

22. trans-2-Methyl-5-isopropylhexa-2,5-dienoyl-CoA hydro-lyase, EC 4.2.1.17
   H2O + trans-2-Methyl-5-isopropylhexa-2,5-dienoyl-CoA ⇌ 3-Hydroxy-2,6-dimethyl-5-methylene-heptanoyl-CoA  (cytosol)
   Genes: gnl_DSMZ_unitig_0_quiver_consensus_41105_43258

23. (S)-3-hydroxyacyl-CoA:NAD+ oxidoreductase, EC 1.1.1.35
   H+ + NADH + 3-Oxoadipyl-CoA → NAD + (3S)-3-Hydroxyadipyl-CoA  (cytosol)
   Genes: gnl_DSMZ_unitig_0_quiver_consensus_41105_43258

24. (3S)-3-hydroxyacyl-CoA hydro-lyase, EC 4.2.1.17
   H2O + 5-Carboxy-2-pentenoyl-CoA ⇌ H+ + (3S)-3-Hydroxyadipyl-CoA  (cytosol)
   Genes: gnl_DSMZ_unitig_0_quiver_consensus_41105_43258

25. (3S)-3-Hydroxyacyl-CoA:NAD+ oxidoreductase, EC 1.1.1.35
   NAD + (S)-3-Hydroxyacyl-CoA ⇌ H+ + NADH + 3-Oxoacyl-CoA  (cytosol)
   Genes: gnl_DSMZ_unitig_0_quiver_consensus_41105_43258

26. (3S)-3-Hydroxyacyl-CoA hydro-lyase, EC 4.2.1.17
   (S)-3-Hydroxyacyl-CoA ⇌ H2O + trans-2-Enoyl-CoA  (cytosol)
   Genes: gnl_DSMZ_unitig_0_quiver_consensus_41105_43258

27. (3R)-3-Hydroxyacyl-CoA hydro-lyase, EC 4.2.1.17
   (R)-3-Hydroxyacyl-CoA ⇌ H2O + cis-2,3-Dehydroacyl-CoA  (cytosol)
   Genes: gnl_DSMZ_unitig_0_quiver_consensus_41105_43258

28. (S)-3-Hydroxytetradecanoyl-CoA:NAD+ oxidoreductase, EC 1.1.1.35
   H+ + NADH + 3-Oxotetradecanoyl-CoA → NAD + (S)-3-Hydroxytetradecanoyl-CoA  (cytosol)
   Genes: gnl_DSMZ_unitig_0_quiver_consensus_41105_43258

29. (S)-3-Hydroxytetradecanoyl-CoA hydro-lyase, EC 4.2.1.17
   (S)-3-Hydroxytetradecanoyl-CoA ⇌ H2O + (2E)-Tetradecenoyl-CoA  (cytosol)
   Genes: gnl_DSMZ_unitig_0_quiver_consensus_41105_43258

30. rxn07679, EC 4.2.1.17
   3-Hydroxy-OPC8-CoA ⇌ H2O + trans-2-Enoyl-OPC8-CoA  (cytosol)
   Genes: gnl_DSMZ_unitig_0_quiver_consensus_41105_43258

31. rxn07680, EC 1.1.1.35
   NAD + 3-Hydroxy-OPC8-CoA ⇌ H+ + NADH + 3-Oxo-OPC8-CoA  (cytosol)
   Genes: gnl_DSMZ_unitig_0_quiver_consensus_41105_43258

32. rxn07683, EC 4.2.1.17
   3-Hydroxy-OPC6-CoA ⇌ H2O + trans-2-Enoyl-OPC6-CoA  (cytosol)
   Genes: gnl_DSMZ_unitig_0_quiver_consensus_41105_43258

33. rxn07684, EC 1.1.1.35
   NAD + 3-Hydroxy-OPC6-CoA ⇌ H+ + NADH + 3-Oxo-OPC6-CoA  (cytosol)
   Genes: gnl_DSMZ_unitig_0_quiver_consensus_41105_43258

34. rxn07687, EC 4.2.1.17
   3-Hydroxy-OPC4-CoA ⇌ H2O + trans-2-Enoyl-OPC4-CoA  (cytosol)
   Genes: gnl_DSMZ_unitig_0_quiver_consensus_41105_43258

35. rxn07688, EC 1.1.1.35
   NAD + 3-Hydroxy-OPC4-CoA ⇌ H+ + NADH + 3-Oxo-OPC4-CoA  (cytosol)
   Genes: gnl_DSMZ_unitig_0_quiver_consensus_41105_43258

36. 3-hydroxy-5-methylhex-4-enoyl-CoA hydro-lyase, EC 4.2.1.17
   H2O + (2E)-5-Methylhexa-2,4-dienoyl-CoA ⇌ 3-Hydroxy-5-methylhex-4-enoyl-CoA  (cytosol)
   Genes: gnl_DSMZ_unitig_0_quiver_consensus_41105_43258

37. 3-hydroxy-5-methylhex-4-enoyl-CoA:NAD+ oxidoreductase, EC 1.1.1.35
   NAD + 3-Hydroxy-5-methylhex-4-enoyl-CoA ⇌ H+ + NADH + 5-Methyl-3-oxo-4-hexenoyl-CoA  (cytosol)
   Genes: gnl_DSMZ_unitig_0_quiver_consensus_41105_43258

38. 3-hydroxyacyl-CoA dehydratase (3-hydroxyoctadecanoyl-CoA), EC 4.2.1.17
   (S)-3-Hydroxyoctadecanoyl-CoA ⇌ H2O + (2E)-Octadecenoyl-CoA  (cytosol)
   Genes: gnl_DSMZ_unitig_0_quiver_consensus_41105_43258

39. 3-hydroxyacyl-CoA dehydrogenase (3-oxooctadecanoyl-CoA), EC 1.1.1.35
   NAD + (S)-3-Hydroxyoctadecanoyl-CoA → H+ + NADH + 3-Oxostearoyl-CoA  (cytosol)
   Genes: gnl_DSMZ_unitig_0_quiver_consensus_41105_43258

40. acyl-CoA oxidase (octadecanoyl-CoA), peroxisomal, EC 1.3.3.6
   H+ + O2 + strcoa → H2O2 + (2E)-Octadecenoyl-CoA  (cytosol)
   Genes: gnl_DSMZ_unitig_0_quiver_consensus_1452442_1450574 or gnl_DSMZ_unitig_0_quiver_consensus_2608946_2607795

41. acyl-CoA oxidase (hexadecanoyl-CoA), peroxisomal, EC 1.3.3.6
   O2 + Palmitoyl-CoA → H2O2 + (2E)-Hexadecenoyl-CoA  (cytosol)
   Genes: gnl_DSMZ_unitig_0_quiver_consensus_1452442_1450574 or gnl_DSMZ_unitig_0_quiver_consensus_2608946_2607795

42. acyl-CoA oxidase, EC 1.3.3.6
   O2 + Myristoyl-CoA → H2O2 + (2E)-Tetradecenoyl-CoA  (cytosol)
   Genes: gnl_DSMZ_unitig_0_quiver_consensus_1452442_1450574 or gnl_DSMZ_unitig_0_quiver_consensus_2608946_2607795

43. acyl-CoA oxidase (dodecanoyl-CoA), peroxisomal, EC 1.3.3.6
   O2 + Lauroyl-CoA → H2O2 + (2E)-Dodecenoyl-CoA  (cytosol)
   Genes: gnl_DSMZ_unitig_0_quiver_consensus_1452442_1450574 or gnl_DSMZ_unitig_0_quiver_consensus_2608946_2607795

44. acyl-CoA oxidase (decanoyl-CoA), peroxisomal, EC 1.3.3.6
   O2 + Decanoyl-CoA → H2O2 + (2E)-Decenoyl-CoA  (cytosol)
   Genes: gnl_DSMZ_unitig_0_quiver_consensus_1452442_1450574 or gnl_DSMZ_unitig_0_quiver_consensus_2608946_2607795

45. Enoyl-CoA hydratase, EC 4.2.1.17
   H2O + H+ + Methacrylyl-CoA ⇌ 3-Hydroxyisobutyryl-CoA  (cytosol)
   Genes: gnl_DSMZ_unitig_0_quiver_consensus_41105_43258

46. 3-Hydroxy-2-methylpropanoate:NAD+ oxidoreductase, EC 1.1.1.35
   NAD + (2R)-3-hydroxy-2-methylpropanoate ⇌ H+ + NADH + (2S)-2-methyl-3-oxopropanoate  (cytosol)
   Genes: gnl_DSMZ_unitig_0_quiver_consensus_41105_43258

Genes: gnl_DSMZ_unitig_0_quiver_consensus_41105_43258, gnl_DSMZ_unitig_0_quiver_consensus_695741_694884, gnl_DSMZ_unitig_0_quiver_consensus_1452442_1450574, gnl_DSMZ_unitig_0_quiver_consensus_2608946_2607795

Subsystem: methyl ketone biosynthesis (engineered)